# Metabolic pathways - Photorhabdus asymbiotica (part 7 of 9)
KEGG pathway pay01100
Organism: Photorhabdus asymbiotica (Prokaryotes > Bacteria > Enterobacteria > Photorhabdus)
The steps and any description are KEGG's general ones. This genome's genes are matched to them by orthology.

## Further reactions
* Pyruvate <=> Acetyl-CoA. Acetyl-CoA + Formate <=> CoA + Pyruvate (R00212, EC 2.3.1.54). Catalysed by formate C-acetyltransferase: pflB (PAU_02837).
* Pyruvate <=> (R)-Lactate. (R)-Lactate + NAD+ <=> Pyruvate + NADH + H+ (R00704, EC 1.1.1.28). Catalysed by D-lactate dehydrogenase (quinone): dld (PAU_01690); D-lactate dehydrogenase: ldhA (PAU_02421).
* Pyruvate <=> L-Cysteine. L-Cysteine + H2O <=> Hydrogen sulfide + Pyruvate + Ammonia (R00782, EC 4.4.1.1, 4.4.1.13). Catalysed by cystathionine gamma-lyase: PAU_00517; cysteine-S-conjugate beta-lyase: metC; cysteine-S-conjugate beta-lyase: orf3.
* L-Cystine <=> Thiocysteine. L-Cystine + H2O <=> Pyruvate + Ammonia + Thiocysteine (R02408, EC 4.4.1.1, 4.4.1.13). Catalysed by cystathionine gamma-lyase: PAU_00517; cysteine-S-conjugate beta-lyase: metC; cysteine-S-conjugate beta-lyase: orf3.
* L-Cysteate <=> 3-Sulfopyruvate. L-Cysteate + 2-Oxoglutarate <=> 3-Sulfopyruvate + L-Glutamate (R02433, EC 2.6.1.1). Catalysed by aspartate aminotransferase: aspC.
* D-Alanine <=> D-Alanyl-D-alanine. ATP + 2 D-Alanine <=> ADP + Orthophosphate + D-Alanyl-D-alanine (R01150, EC 6.3.2.4). Catalysed by D-alanine-D-alanine ligase: ddlB (PAU_01115).
* Pyruvate <=> Mercaptopyruvate. Mercaptopyruvate + Thioredoxin <=> Hydrogen sulfide + Pyruvate + Thioredoxin disulfide (R03105, EC 2.8.1.2). Catalysed by thiosulfate/3-mercaptopyruvate sulfurtransferase: sseA (PAU_02916).
* 3-Sulfinylpyruvate <=> 3-Sulfino-L-alanine. 3-Sulfino-L-alanine + 2-Oxoglutarate <=> 3-Sulfinylpyruvate + L-Glutamate (R02619, EC 2.6.1.1). Catalysed by aspartate aminotransferase: aspC.
* L-Cysteine + [Enzyme]-cysteine <=> [Enzyme]-S-sulfanylcysteine. [Enzyme]-cysteine + L-Cysteine <=> [Enzyme]-S-sulfanylcysteine + L-Alanine (R07460, EC 2.8.1.7). Catalysed by cysteine desulfurase: iscS (PAU_00158), iscS (PAU_01362), PAU_04154.
* Pyruvate <=> (R)-Lactate. (R)-Lactate + Quinone <=> Pyruvate + Hydroquinone (R11591, EC 1.1.5.12). Catalysed by D-lactate dehydrogenase (quinone): dld.
* Mercaptopyruvate <=> L-Cysteine. L-Cysteine + 2-Oxoglutarate <=> Mercaptopyruvate + Glutamate (R00896, EC 2.6.1.1). Catalysed by aspartate aminotransferase: aspC.
* Methylglyoxal <=> Hydroxyacetone. Methylglyoxal + NADPH + H+ <=> Hydroxyacetone + NADP+ (R02528, EC 1.1.1.-). Catalysed by NADP-dependent alcohol dehydrogenase: yqhD (PAU_02906).
* Phosphoenolpyruvate <=> Pyruvate. Nucleoside triphosphate + Pyruvate <=> NDP + Phosphoenolpyruvate (R02320, EC 2.7.1.40). Catalysed by pyruvate kinase: pykF, pykA.
* Oxaloacetate <=> L-Aspartate. L-Aspartate + H2O + Oxygen <=> Oxaloacetate + Ammonia + Hydrogen peroxide (R00357, EC 1.4.3.16). Catalysed by L-aspartate oxidase: nadB.
* L-Threonine <=> L-Threonine O-3-phosphate. L-Threonine + ATP <=> L-Threonine O-3-phosphate + ADP (R06531, EC 2.7.1.177). Catalysed by L-threonine kinase: pduX (PAU_01636).
* L-Threonine O-3-phosphate <=> D-1-Aminopropan-2-ol O-phosphate. L-Threonine O-3-phosphate <=> D-1-Aminopropan-2-ol O-phosphate + CO2 (R06530, EC 4.1.1.81). Catalysed by threonine-phosphate decarboxylase: cobD (PAU_01635).
* 2-Oxoglutarate <=> Succinyl-CoA. 2-Oxoglutarate + CoA + NAD+ <=> Succinyl-CoA + CO2 + NADH + H+ (R08549, EC 1.2.1.105). Catalysed by 2-oxoglutarate dehydrogenase E1 component: sucA; dihydrolipoyl dehydrogenase: lpdA; 2-oxoglutarate dehydrogenase E2 component (dihydrolipoamide succinyltransferase): sucB.
* D-Glutamate <=> D-Glutamine. D-Glutamine + H2O <=> D-Glutamate + Ammonia (R01579, EC 3.5.1.2). Catalysed by glutaminase: PAU_03288.
* Succinate semialdehyde <=> 2,4-Dihydroxyhept-2-enedioate. Succinate semialdehyde + Pyruvate <=> 2,4-Dihydroxyhept-2-enedioate (R01647, EC 4.1.2.52). Catalysed by 4-hydroxy-2-oxoheptanedioate aldolase: hpaI (PAU_00925).
* 2-Hydroxy-2,4-pentadienoate <=> 2-Hydroxy-6-oxonona-2,4-diene-1,9-dioate. 2-Hydroxy-2,4-pentadienoate + Succinate <=> 2-Hydroxy-6-oxonona-2,4-diene-1,9-dioate + H2O (R02603, EC 3.7.1.14). Catalysed by 2-hydroxy-6-oxonona-2,4-dienedioate hydrolase: ohpC.
* 2-Methylpropanoyl-CoA <=> 2-Methylprop-2-enoyl-CoA. 2-Methylpropanoyl-CoA + Acceptor <=> 2-Methylprop-2-enoyl-CoA + Reduced acceptor (R02661, EC 1.3.8.7). Catalysed by acyl-CoA dehydrogenase: PAU_00629.
* 2-Methylprop-2-enoyl-CoA <=> (S)-3-Hydroxyisobutyryl-CoA. 2-Methylprop-2-enoyl-CoA + H2O <=> (S)-3-Hydroxyisobutyryl-CoA (R04224, EC 4.2.1.17). Catalysed by 3-hydroxyacyl-CoA dehydrogenase / enoyl-CoA hydratase / 3-hydroxybutyryl-CoA epimerase: fadJ; 3-hydroxyacyl-CoA dehydrogenase / enoyl-CoA hydratase / 3-hydroxybutyryl-CoA epimerase / enoyl-CoA isomerase: fadB.
* (S)-Methylmalonate semialdehyde <=> Propanoyl-CoA. (S)-Methylmalonate semialdehyde + CoA + NAD+ <=> Propanoyl-CoA + CO2 + NADH + H+ (R00935, EC 1.2.1.27). Catalysed by malonate-semialdehyde dehydrogenase (acetylating) / methylmalonate-semialdehyde dehydrogenase: PAU_02709.
* (S)-Methylmalonate semialdehyde <=> Methylmalonate. (S)-Methylmalonate semialdehyde + NAD+ + H2O <=> Methylmalonate + NADH + H+ (R03869, EC 1.2.1.3). Catalysed by aldehyde dehydrogenase (NAD+): aldB.
* (S)-Methylmalonate semialdehyde <=> L-3-Aminoisobutanoate. L-Alanine + (S)-Methylmalonate semialdehyde <=> Pyruvate + L-3-Aminoisobutanoate (R04187, EC 2.6.1.18). Catalysed by beta-alanine--pyruvate transaminase: PAU_02208.
* D-Phenylalanine <=> Phenylpyruvate. D-Phenylalanine + H2O + Quinone <=> Phenylpyruvate + Ammonia + Hydroquinone (R01374, EC 1.4.5.1). Catalysed by D-amino-acid dehydrogenase: dadA (PAU_01970).
* Phenylacetic acid <=> Phenylacetaldehyde. Phenylacetaldehyde + NAD+ + H2O <=> Phenylacetic acid + NADH + H+ (R02536, EC 1.2.1.39). Catalysed by phenylacetaldehyde dehydrogenase: feaB (PAU_00470).
* L-Phenylalanine <=> N-Acetyl-L-phenylalanine. Acetyl-CoA + L-Phenylalanine <=> CoA + N-Acetyl-L-phenylalanine (R00693, EC 2.3.1.53). Catalysed by L-phenylalanine/L-methionine N-acetyltransferase: PAU_01644.
* 4-Hydroxyphenylacetaldehyde <=> 4-Hydroxyphenylacetate. 4-Hydroxyphenylacetaldehyde + NAD+ + H2O <=> 4-Hydroxyphenylacetate + NADH + H+ (R02695, EC 1.2.1.39). Catalysed by phenylacetaldehyde dehydrogenase: feaB.
* 4-Hydroxyphenylacetate <=> 3,4-Dihydroxyphenylacetate. 4-Hydroxyphenylacetate + Oxygen + NADH + H+ <=> 3,4-Dihydroxyphenylacetate + NAD+ + H2O (R02698, EC 1.14.14.9). Catalysed by 4-hydroxyphenylacetate 3-monooxygenase: hpaB (PAU_00189), PAU_00478, hpaB (PAU_00910); flavin reductase (NADH): hpaC.
* Itaconate <=> Itaconyl-CoA. ATP + Itaconate + CoA <=> ADP + Orthophosphate + Itaconyl-CoA (R02404, EC 6.2.1.5). Catalysed by succinyl-CoA synthetase alpha subunit: sucD; succinyl-CoA synthetase beta subunit: sucC.
* Glycerone phosphate <=> Methylglyoxal. Glycerone phosphate <=> Methylglyoxal + Orthophosphate (R01016, EC 4.2.3.3). Catalysed by methylglyoxal synthase: mgsA (PAU_02739).
* 2-Deoxy-5-keto-D-gluconic acid 6-phosphate <=> 2-Deoxy-5-keto-D-gluconic acid. 2-Deoxy-5-keto-D-gluconic acid + ATP <=> 2-Deoxy-5-keto-D-gluconic acid 6-phosphate + ADP (R05661, EC 2.7.1.92). Catalysed by 5-dehydro-2-deoxygluconokinase: PAU_02714.
* D-Ribulose 5-phosphate <=> D-Ribulose. ATP + D-Ribulose <=> ADP + D-Ribulose 5-phosphate (R01526, EC 2.7.1.47). Catalysed by D-ribulokinase: PAU_01077.
* GTP <=> GMP. GTP + H2O <=> GMP + Diphosphate (R00426, EC 3.6.1.9). Catalysed by nucleoside triphosphate diphosphatase: mazG.
* GTP <=> Guanosine 3'-diphosphate 5'-triphosphate. ATP + GTP <=> AMP + Guanosine 3'-diphosphate 5'-triphosphate (R00429, EC 2.7.6.5). Catalysed by GTP pyrophosphokinase: relA (PAU_00831); GTP diphosphokinase / guanosine-3',5'-bis(diphosphate) 3'-diphosphatase: spoT (PAU_00209).
* Guanosine 3'-diphosphate 5'-triphosphate <=> Guanosine 3',5'-bis(diphosphate). Guanosine 3'-diphosphate 5'-triphosphate + H2O <=> Guanosine 3',5'-bis(diphosphate) + Orthophosphate (R03409, EC 3.6.1.11, 3.6.1.40). Catalysed by exopolyphosphatase / guanosine-5'-triphosphate,3'-diphosphate pyrophosphatase: ppx (PAU_01776), gppA (PAU_04146).
* Guanosine 3',5'-bis(diphosphate) <=> GDP. Guanosine 3',5'-bis(diphosphate) + H2O <=> GDP + Diphosphate (R00336, EC 3.1.7.2). Catalysed by GTP diphosphokinase / guanosine-3',5'-bis(diphosphate) 3'-diphosphatase: spoT.
* GDP <=> GTP. GTP + Pyruvate <=> GDP + Phosphoenolpyruvate (R00430, EC 2.7.1.40). Catalysed by pyruvate kinase: pykF, pykA.
* GTP <=> 3',5'-Cyclic GMP. GTP <=> 3',5'-Cyclic GMP + Diphosphate (R00434, EC 4.6.1.1). Catalysed by adenylate cyclase, class 1: cyaA (PAU_04124).
* GMP <=> Guanosine. ATP + Guanosine <=> ADP + GMP (R01228, EC 2.7.1.73). Catalysed by inosine kinase: PAU_03380.
* Guanine <=> GMP. GMP + Diphosphate <=> Guanine + 5-Phospho-alpha-D-ribose 1-diphosphate (R01229, EC 2.4.2.22, 2.4.2.8). Catalysed by hypoxanthine phosphoribosyltransferase: hpt (PAU_00798); xanthine phosphoribosyltransferase: PAU_03220.
* Xanthine <=> Xanthosine 5'-phosphate. Xanthosine 5'-phosphate + Diphosphate <=> Xanthine + 5-Phospho-alpha-D-ribose 1-diphosphate (R02142, EC 2.4.2.22, 2.4.2.8). Catalysed by hypoxanthine phosphoribosyltransferase: hpt; xanthine phosphoribosyltransferase: PAU_03220.
* Xanthosine 5'-phosphate <=> Xanthosine. Xanthosine 5'-phosphate + H2O <=> Xanthosine + Orthophosphate (R02719, EC 3.1.3.5). Catalysed by 5'-nucleotidase: PAU_03505; 5'/3'-nucleotidase: surE, PAU_02395; 5'-nucleotidase / UDP-sugar diphosphatase: ushA.
* Xanthosine <=> Xanthine. Xanthosine + Orthophosphate <=> Xanthine + alpha-D-Ribose 1-phosphate (R02297, EC 2.4.2.1). Catalysed by purine-nucleoside phosphorylase: deoD.
* dGTP <=> dGMP. dGTP + H2O <=> dGMP + Diphosphate (R01855, EC 3.6.1.-). Catalysed by XTP/dITP diphosphohydrolase: PAU_03283.
* dGTP <=> Deoxyguanosine. dGTP + H2O <=> Deoxyguanosine + Triphosphate (R01856, EC 3.1.5.1). Catalysed by dGTPase: dgt (PAU_00828).
* Deoxyguanosine <=> dGMP. dGMP + H2O <=> Deoxyguanosine + Orthophosphate (R01968, EC 3.1.3.5, 3.1.3.89). Catalysed by 5'-nucleotidase: PAU_03505; 5'/3'-nucleotidase: surE, PAU_02395; 5'-deoxynucleotidase: yfbR (PAU_01516); 5'-nucleotidase / UDP-sugar diphosphatase: ushA.
* Deoxyguanosine <=> Guanine. Deoxyguanosine + Orthophosphate <=> Guanine + 2-Deoxy-D-ribose 1-phosphate (R01969, EC 2.4.2.1). Catalysed by purine-nucleoside phosphorylase: deoD.
* GTP <=> dGTP. GTP + Formate <=> dGTP + CO2 + H2O (R11633, EC 1.1.98.6). Catalysed by ribonucleoside-triphosphate reductase (formate): nrdD (PAU_04002).
* Dihydrofolate <=> Folate. Dihydrofolate + NAD+ <=> Folate + NADH + H+ (R02235, EC 1.5.1.3). Catalysed by dihydrofolate reductase: folA.
* Folate <=> Tetrahydrofolate. Tetrahydrofolate + 2 NAD+ <=> Folate + 2 NADH + 2 H+ (R00937, EC 1.5.1.3). Catalysed by dihydrofolate reductase: folA.
* Tetrahydrofolate <=> 10-Formyltetrahydrofolate. 10-Formyltetrahydrofolate + H2O <=> Formate + Tetrahydrofolate (R00944, EC 3.5.1.10). Catalysed by formyltetrahydrofolate deformylase: purU (PAU_02022).
* Folinic acid <=> 5,10-Methenyltetrahydrofolate. ATP + Folinic acid + H+ <=> ADP + Orthophosphate + 5,10-Methenyltetrahydrofolate (R02301, EC 6.3.3.2). Catalysed by 5-formyltetrahydrofolate cyclo-ligase: ygfA (PAU_01153).
* Tetrahydrofolate <=> 10-Formyltetrahydrofolate. L-Methionyl-tRNA + 10-Formyltetrahydrofolate <=> Tetrahydrofolate + N-Formylmethionyl-tRNA (R03940, EC 2.1.2.9). Catalysed by methionyl-tRNA formyltransferase: fmt (PAU_04178).
* Tetrahydrofolate <=> 5,10-Methenyltetrahydrofolate. 5'-Phosphoribosylglycinamide + 5,10-Methenyltetrahydrofolate + H2O <=> 5'-Phosphoribosyl-N-formylglycinamide + Tetrahydrofolate (R04326, EC 2.1.2.2). Catalysed by phosphoribosylglycinamide formyltransferase 1: purN.
* Folate <=> Tetrahydrofolate. Tetrahydrofolate + 2 NADP+ <=> Folate + 2 NADPH + 2 H+ (R00940, EC 1.5.1.3). Catalysed by dihydrofolate reductase: folA.
* Dihydrofolate <=> Folate. Dihydrofolate + NADP+ <=> Folate + NADPH + H+ (R02236, EC 1.5.1.3). Catalysed by dihydrofolate reductase: folA.
* L-Methionine <=> Methanethiol. O-Acetyl-L-homoserine + Methanethiol <=> L-Methionine + Acetate (R00651, EC 2.5.1.49). Catalysed by O-acetylhomoserine (thiol)-lyase: metY (PAU_01242).
* Thiosulfate <=> Sulfite. Thiosulfate + Cyanide ion <=> Sulfite + Thiocyanate (R01931, EC 2.8.1.1). Catalysed by thiosulfate/3-mercaptopyruvate sulfurtransferase: sseA; thiosulfate sulfurtransferase: glpE (PAU_00136).
* P1,P4-Bis(5'-adenosyl)tetraphosphate <=> ADP. P1,P4-Bis(5'-adenosyl)tetraphosphate + H2O <=> 2 ADP (R00125, EC 3.6.1.41). Catalysed by bis(5'-nucleosyl)-tetraphosphatase (symmetrical): apaH (PAU_00565).
* AMP <=> Adenine. AMP + H2O <=> Adenine + D-Ribose 5-phosphate (R00182, EC 3.2.2.4). Catalysed by pyrimidine/purine-5'-nucleotide nucleosidase: PAU_00611.
* Adenosine <=> Adenine. Adenosine + Orthophosphate <=> Adenine + alpha-D-Ribose 1-phosphate (R01561, EC 2.4.2.1). Catalysed by purine-nucleoside phosphorylase: deoD; purine-nucleoside/S-methyl-5'-thioadenosine phosphorylase / adenosine deaminase: PAU_03191.
* AMP <=> Adenine. AMP + Diphosphate <=> Adenine + 5-Phospho-alpha-D-ribose 1-diphosphate (R00190, EC 2.4.2.7). Catalysed by adenine phosphoribosyltransferase: PAU_03389.
* ATP <=> AMP. ATP + H2O <=> AMP + Diphosphate (R00087, EC 3.6.1.9). Catalysed by nucleoside triphosphate diphosphatase: mazG.
* ATP <=> 3',5'-Cyclic AMP. ATP <=> 3',5'-Cyclic AMP + Diphosphate (R00089, EC 4.6.1.1). Catalysed by adenylate cyclase, class 1: cyaA.
* 3',5'-Cyclic AMP <=> AMP. 3',5'-Cyclic AMP + H2O <=> AMP (R00191, EC 3.1.4.53). Catalysed by 3',5'-cyclic-AMP phosphodiesterase: icc (PAU_03529).
* dATP <=> dADP. dATP + Pyruvate <=> dADP + Phosphoenolpyruvate (R01138, EC 2.7.1.40). Catalysed by pyruvate kinase: pykF, pykA.
* dADP <=> dAMP. ATP + dAMP <=> ADP + dADP (R01547, EC 2.7.4.3). Catalysed by adenylate kinase: PAU_03383.
* dAMP <=> Deoxyadenosine. dAMP + H2O <=> Deoxyadenosine + Orthophosphate (R02088, EC 3.1.3.5, 3.1.3.89). Catalysed by 5'-nucleotidase: PAU_03505; 5'/3'-nucleotidase: surE, PAU_02395; 5'-deoxynucleotidase: yfbR; 5'-nucleotidase / UDP-sugar diphosphatase: ushA.
* Deoxyadenosine <=> Deoxyinosine. Deoxyadenosine + H2O <=> Deoxyinosine + Ammonia (R02556, EC 3.5.4.4). Catalysed by adenosine deaminase: PAU_01771, add.
* Deoxyadenosine <=> Adenine. Deoxyadenosine + Orthophosphate <=> Adenine + 2-Deoxy-D-ribose 1-phosphate (R02557, EC 2.4.2.1). Catalysed by purine-nucleoside phosphorylase: deoD.
* ATP <=> dATP. ATP + Formate <=> dATP + CO2 + H2O (R11634, EC 1.1.98.6). Catalysed by ribonucleoside-triphosphate reductase (formate): nrdD.
* L-Methionine <=> L-Methionine S-oxide. L-Methionine + Thioredoxin disulfide + H2O <=> L-Methionine S-oxide + Thioredoxin (R02025, EC 1.8.4.14). Catalysed by L-methionine (R)-S-oxide reductase: PAU_01852.
* Cob(I)yrinate a,c diamide <=> Adenosyl cobyrinate a,c diamide. Cob(I)yrinate a,c diamide + ATP <=> Adenosyl cobyrinate a,c diamide + Triphosphate (R05220, EC 2.5.1.17). Catalysed by cob(I)alamin adenosyltransferase: btuR.
* 1-(5'-Phosphoribosyl)-5-amino-4-imidazolecarboxamide <=> 5-Amino-4-imidazolecarboxyamide. 1-(5'-Phosphoribosyl)-5-amino-4-imidazolecarboxamide + Diphosphate <=> 5-Amino-4-imidazolecarboxyamide + 5-Phospho-alpha-D-ribose 1-diphosphate (R04378, EC 2.4.2.7). Catalysed by adenine phosphoribosyltransferase: PAU_03389.
* IMP <=> Inosine. ATP + Inosine <=> ADP + IMP (R01131, EC 2.7.1.73). Catalysed by inosine kinase: PAU_03380.
* Inosine <=> Hypoxanthine. Inosine + H2O <=> Hypoxanthine + D-Ribose (R01770, EC 3.2.2.2). Catalysed by inosine/uridine nucleosidase: iunH (PAU_00466).
* Hypoxanthine <=> Deoxyinosine. Deoxyinosine + Orthophosphate <=> Hypoxanthine + 2-Deoxy-D-ribose 1-phosphate (R02748, EC 2.4.2.1). Catalysed by purine-nucleoside phosphorylase: deoD.
* IMP <=> Hypoxanthine. IMP + Diphosphate <=> Hypoxanthine + 5-Phospho-alpha-D-ribose 1-diphosphate (R01132, EC 2.4.2.8). Catalysed by hypoxanthine phosphoribosyltransferase: hpt.
* Dimethylallyl diphosphate <=> tRNA containing 6-isopentenyladenosine. Dimethylallyl diphosphate + tRNA adenine <=> Diphosphate + tRNA containing 6-isopentenyladenosine (R01122, EC 2.5.1.75). Catalysed by tRNA dimethylallyltransferase: miaA (PAU_04081).
* 3-Methyl-2-oxobutanoic acid <=> L-Valine. L-Valine + Pyruvate <=> 3-Methyl-2-oxobutanoic acid + L-Alanine (R01215, EC 2.6.1.66). Catalysed by valine--pyruvate aminotransferase: avtA (PAU_00225); alanine-synthesizing transaminase: yfbQ.
* 3-Methyl-2-oxobutanoic acid <=> [Dihydrolipoyllysine-residue (2-methylpropanoyl)transferase] S-(2-methylpropanoyl)dihydrolipoyllysine. 3-Methyl-2-oxobutanoic acid + Enzyme N6-(lipoyl)lysine <=> [Dihydrolipoyllysine-residue (2-methylpropanoyl)transferase] S-(2-methylpropanoyl)dihydrolipoyllysine + CO2 (R01701, EC 1.2.4.4). Catalysed by 2-oxoisovalerate dehydrogenase E1 component: PAU_02673.
* 2-Oxobutanoate <=> Propanoyl-CoA. 2-Oxobutanoate + CoA <=> Propanoyl-CoA + Formate (R06987, EC 2.3.1.54). Catalysed by formate C-acetyltransferase: pflB.
* 2-Oxobutanoate <=> 2-(alpha-Hydroxypropyl)thiamine diphosphate. 2-Oxobutanoate + Thiamin diphosphate <=> 2-(alpha-Hydroxypropyl)thiamine diphosphate + CO2 (R10996, EC 1.2.4.4). Catalysed by 2-oxoisovalerate dehydrogenase E1 component: PAU_02673.
* 2-(alpha-Hydroxypropyl)thiamine diphosphate <=> Enzyme N6-(S-propyldihydrolipoyl)lysine. 2-(alpha-Hydroxypropyl)thiamine diphosphate + Enzyme N6-(lipoyl)lysine <=> Enzyme N6-(S-propyldihydrolipoyl)lysine + Thiamin diphosphate (R10997, EC 1.2.4.4). Catalysed by 2-oxoisovalerate dehydrogenase E1 component: PAU_02673.
* (S)-3-Methyl-2-oxopentanoic acid <=> [Dihydrolipoyllysine-residue (2-methylpropanoyl)transferase] S-(2-methylbutanoyl)dihydrolipoyllysine. (S)-3-Methyl-2-oxopentanoic acid + Enzyme N6-(lipoyl)lysine <=> [Dihydrolipoyllysine-residue (2-methylpropanoyl)transferase] S-(2-methylbutanoyl)dihydrolipoyllysine + CO2 (R04225, EC 1.2.4.4). Catalysed by 2-oxoisovalerate dehydrogenase E1 component: PAU_02673.
* D-Fructose <=> D-Fructose 6-phosphate. ATP + D-Fructose <=> ADP + D-Fructose 6-phosphate (R00760, EC 2.7.1.4). Catalysed by fructokinase: scrK (PAU_01258).
* D-Fructose 1-phosphate <=> Glycerone phosphate. D-Fructose 1-phosphate <=> Glycerone phosphate + D-Glyceraldehyde (R02568, EC 4.1.2.13). Catalysed by fructose-bisphosphate aldolase, class II: fba; fructose-bisphosphate aldolase, class I: fbaB.
* D-Fructose 1-phosphate <=> D-Fructose 1,6-bisphosphate. ATP + D-Fructose 1-phosphate <=> ADP + D-Fructose 1,6-bisphosphate (R13203, EC 2.7.1.56). Catalysed by 1-phosphofructokinase: fruK (PAU_01678).
* D-Mannose <=> D-Mannose 6-phosphate. Protein N(pi)-phospho-L-histidine + D-Mannose <=> Protein histidine + D-Mannose 6-phosphate (R02630, EC 2.7.1.191). Catalysed by mannose PTS system EIIAB component: manX (PAU_01837); mannose PTS system EIIC component: manY (PAU_01836); mannose PTS system EIID component: manZ (PAU_01835).
* beta-D-Glucose <=> beta-D-Glucose 6-phosphate. ATP + beta-D-Glucose <=> ADP + beta-D-Glucose 6-phosphate (R01600, EC 2.7.1.2). Catalysed by glucokinase: glk.
* alpha-D-Glucose 6-phosphate <=> alpha-D-Glucose. Protein N(pi)-phospho-L-histidine + D-Glucose <=> Protein histidine + alpha-D-Glucose 6-phosphate (R02738, EC 2.7.1.199). Catalysed by sugar PTS system EIIA component: crr (PAU_01402).
* CTP <=> CMP. CTP + H2O <=> CMP + Diphosphate (R00515, EC 3.6.1.9, 3.6.1.-). Catalysed by nucleoside triphosphate diphosphatase: mazG; nucleoside triphosphate pyrophosphatase: yhdE (PAU_03700).
* CMP <=> Cytosine. CMP + H2O <=> Cytosine + D-Ribose 5-phosphate (R00510, EC 3.2.2.10). Catalysed by pyrimidine/purine-5'-nucleotide nucleosidase: PAU_00611.
* CMP <=> Cytidine. CMP + H2O <=> Cytidine + Orthophosphate (R00511, EC 3.1.3.5). Catalysed by 5'-nucleotidase: PAU_03505; 5'/3'-nucleotidase: surE, PAU_02395; 5'-nucleotidase / UDP-sugar diphosphatase: ushA.
* Cytidine <=> Uridine. Cytidine + H2O <=> Uridine + Ammonia (R01878, EC 3.5.4.5). Catalysed by cytidine deaminase: cdd (PAU_02895).
* Uridine <=> Uracil. Uridine + H2O <=> Uracil + D-Ribose (R01080, EC 3.2.2.3). Catalysed by inosine/uridine nucleosidase: iunH.
* Uracil <=> Pseudouridine 5'-phosphate. Uracil + D-Ribose 5-phosphate <=> Pseudouridine 5'-phosphate + H2O (R01055, EC 4.2.1.70). Catalysed by pseudouridylate synthase: PAU_02361, PAU_03909.
* CMP <=> Cytidine. ATP + Cytidine <=> ADP + CMP (R00513, EC 2.7.1.48). Catalysed by uridine kinase: udk (PAU_02890).
* CMP <=> Cytidine. UTP + Cytidine <=> UDP + CMP (R00516). Catalysed by uridine kinase: udk.
* CMP <=> Cytidine. GTP + Cytidine <=> GDP + CMP (R00517, EC 2.7.1.48). Catalysed by uridine kinase: udk.
* CMP <=> Cytidine. dATP + Cytidine <=> dADP + CMP (R01548). Catalysed by uridine kinase: udk.
* CMP <=> Cytidine. dGTP + Cytidine <=> dGDP + CMP (R02091). Catalysed by uridine kinase: udk.
* CMP <=> Cytidine. dCTP + Cytidine <=> dCDP + CMP (R02371). Catalysed by uridine kinase: udk.
* CMP <=> Cytidine. dUTP + Cytidine <=> dUDP + CMP (R02372). Catalysed by uridine kinase: udk.
* CDP <=> CMP. ATP + CMP <=> ADP + CDP (R00512, EC 2.7.4.25). Catalysed by CMP/dCMP kinase: cmk (PAU_02829).
* dCTP <=> dUTP. dCTP + H2O <=> dUTP + Ammonia (R02325, EC 3.5.4.13). Catalysed by dCTP deaminase: dcd (PAU_02889).
* dUDP <=> dUMP. ATP + dUMP <=> ADP + dUDP (R02098, EC 2.7.4.9). Catalysed by dTMP kinase: tmk.
* dUTP <=> UTP. UTP + Formate <=> dUTP + CO2 + H2O (R11635, EC 1.1.98.6). Catalysed by ribonucleoside-triphosphate reductase (formate): nrdD.
* CTP <=> dCTP. CTP + Formate <=> dCTP + CO2 + H2O (R11636, EC 1.1.98.6). Catalysed by ribonucleoside-triphosphate reductase (formate): nrdD.
* D-Serine <=> Pyruvate. D-Serine <=> Pyruvate + Ammonia (R00221, EC 4.3.1.18). Catalysed by D-serine dehydratase: dsdA (PAU_02598).
* L-Serine <=> Dehydroalanine. L-Serine <=> Dehydroalanine + H2O (R00590, EC 4.3.1.17). Catalysed by L-serine dehydratase: sdaA.
* L-Serine <=> L-Cysteine. L-Serine + Hydrogen sulfide <=> L-Cysteine + H2O (R00891, EC 4.2.1.22). Catalysed by cystathionine beta-synthase: mtcB.
* L-Serine <=> 5,10-Methylenetetrahydromethanopterin. L-Serine + 5,6,7,8-Tetrahydromethanopterin <=> 5,10-Methylenetetrahydromethanopterin + Glycine + H2O (R09099, EC 2.1.2.1). Catalysed by glycine hydroxymethyltransferase: glyA.
* Chitin <=> N-Acetyl-D-glucosamine. Chitin + H2O <=> N-Acetyl-D-glucosamine + Chitin (R01206, EC 3.2.1.14). Catalysed by chitinase: PAU_02056, chi (PAU_02059).
* Chitin <=> Chitobiose. Chitin + H2O <=> Chitobiose + Chitin (R02334, EC 3.2.1.14). Catalysed by chitinase: PAU_02056, chi.
* Chitobiose <=> N-Acetyl-D-glucosamine. Chitobiose + H2O <=> 2 N-Acetyl-D-glucosamine (R00022, EC 3.2.1.52). Catalysed by beta-N-acetylhexosaminidase: nagZ (PAU_01716); hexosaminidase: chb.
* Uroporphyrinogen I <=> Coproporphyrinogen I. Uroporphyrinogen I <=> Coproporphyrinogen I + 4 CO2 (R04972, EC 4.1.1.37). Catalysed by uroporphyrinogen decarboxylase: hemE.
* Heme <=> Heme O. Heme + H2O + trans,trans-Farnesyl diphosphate <=> Heme O + Diphosphate (R07411, EC 2.5.1.141). Catalysed by heme o synthase: cyoE (PAU_03431).
* Hydroxyproline <=> L-1-Pyrroline-3-hydroxy-5-carboxylate. Hydroxyproline + NAD+ <=> L-1-Pyrroline-3-hydroxy-5-carboxylate + NADH + H+ (R03291, EC 1.5.1.2). Catalysed by pyrroline-5-carboxylate reductase: PAU_03281.
* Hydroxyproline <=> L-1-Pyrroline-3-hydroxy-5-carboxylate. Hydroxyproline + NADP+ <=> L-1-Pyrroline-3-hydroxy-5-carboxylate + NADPH + H+ (R03293, EC 1.5.1.2). Catalysed by pyrroline-5-carboxylate reductase: PAU_03281.
* alpha-D-Ribose 1-phosphate <=> D-Ribose 5-phosphate (R01057, EC 5.4.2.2, 5.4.2.7). Catalysed by phosphoglucomutase: pgm; phosphopentomutase: deoB (PAU_00515).
* UMP <=> UTP. UTP + H2O <=> UMP + Diphosphate (R00662, EC 3.6.1.9, 3.6.1.-). Catalysed by nucleoside triphosphate diphosphatase: mazG; nucleoside triphosphate pyrophosphatase: yhdE.
* UMP <=> Uridine. UMP + H2O <=> Uridine + Orthophosphate (R00963, EC 3.1.3.5). Catalysed by 5'-nucleotidase: PAU_03505; 5'/3'-nucleotidase: surE, PAU_02395; 5'-nucleotidase / UDP-sugar diphosphatase: ushA.
* UMP <=> Uracil. UMP + Diphosphate <=> Uracil + 5-Phospho-alpha-D-ribose 1-diphosphate (R00966, EC 2.4.2.9). Catalysed by uracil phosphoribosyltransferase: upp (PAU_01781), PAU_02369.
* UMP <=> Uridine. UTP + Uridine <=> UDP + UMP (R00967). Catalysed by uridine kinase: udk.
* UMP <=> Uridine. GTP + Uridine <=> GDP + UMP (R00968, EC 2.7.1.48). Catalysed by uridine kinase: udk.
* UMP <=> Uridine. ITP + Uridine <=> IDP + UMP (R00970). Catalysed by uridine kinase: udk.
* UMP <=> Uridine. dGTP + Uridine <=> dGDP + UMP (R01880). Catalysed by uridine kinase: udk.
* UMP <=> Uridine. dTTP + Uridine <=> dTDP + UMP (R02097). Catalysed by uridine kinase: udk.
* UMP <=> Uridine. dCTP + Uridine <=> dCDP + UMP (R02327). Catalysed by uridine kinase: udk.
* UMP <=> Uridine. dUTP + Uridine <=> dUDP + UMP (R02332). Catalysed by uridine kinase: udk.
* UMP <=> Uracil. UMP + H2O <=> Uracil + D-Ribose 5-phosphate (R12955, EC 3.2.2.10). Catalysed by pyrimidine/purine-5'-nucleotide nucleosidase: PAU_00611.
* Riboflavin <=> FMN. FMN + H2O <=> Riboflavin + Orthophosphate (R00548, EC 3.1.3.102). Catalysed by FMN hydrolase / 5-amino-6-(5-phospho-D-ribitylamino)uracil phosphatase: yigB.
* Thiamin diphosphate <=> Thiamin monophosphate. Thiamin diphosphate + H2O <=> Thiamin monophosphate + Orthophosphate (R00615, EC 3.6.1.-). Catalysed by ribosome biogenesis GTPase / thiamine phosphate phosphatase: yjeQ.
* Thiamin diphosphate <=> Thiamin triphosphate. Thiamin diphosphate + ADP <=> Thiamin triphosphate + AMP (R11319, EC 2.7.4.3). Catalysed by adenylate kinase: PAU_03383.
* Inositol 1-phosphate <=> myo-Inositol. Inositol 1-phosphate + H2O <=> myo-Inositol + Orthophosphate (R01185, EC 3.1.3.25). Catalysed by myo-inositol-1(or 4)-monophosphatase: PAU_00849, suhB.
* myo-Inositol <=> 2,4,6/3,5-Pentahydroxycyclohexanone. myo-Inositol + NAD+ <=> 2,4,6/3,5-Pentahydroxycyclohexanone + NADH + H+ (R01183, EC 1.1.1.18). Catalysed by myo-inositol 2-dehydrogenase / D-chiro-inositol 1-dehydrogenase: idhA (PAU_02711).
* 2,4,6/3,5-Pentahydroxycyclohexanone <=> 3D-3,5/4-Trihydroxycyclohexane-1,2-dione. 2,4,6/3,5-Pentahydroxycyclohexanone <=> 3D-3,5/4-Trihydroxycyclohexane-1,2-dione + H2O (R02782, EC 4.2.1.44). Catalysed by inosose dehydratase: PAU_02715.
* 3D-3,5/4-Trihydroxycyclohexane-1,2-dione <=> 5-Deoxy-D-glucuronate. 3D-3,5/4-Trihydroxycyclohexane-1,2-dione + H2O <=> 5-Deoxy-D-glucuronate (R08603, EC 3.7.1.22). Catalysed by 3D-(3,5/4)-trihydroxycyclohexane-1,2-dione acylhydrolase (decyclizing): PAU_02710.
* 5-Deoxy-D-glucuronate <=> 2-Deoxy-5-keto-D-gluconic acid (R08503, EC 5.3.1.30). Catalysed by 5-deoxy-glucuronate isomerase: PAU_02717.
* Menaquinone <=> Menaquinol. Menaquinone + H+ + NADH <=> Menaquinol + NAD+ (R02964, EC 1.6.5.2). Catalysed by NAD(P)H dehydrogenase (quinone): wrbA (PAU_02604).
* 2-Polyprenyl-6-methoxyphenol <=> 2-Polyprenyl-6-methoxy-1,4-benzoquinone. 2-Polyprenyl-6-methoxyphenol + Oxygen <=> 2-Polyprenyl-6-methoxy-1,4-benzoquinone + H2O (R08773, EC 1.14.13.-). Catalysed by 2-octaprenyl-6-methoxyphenol hydroxylase: ubiH.
* 2-Polyprenyl-6-methoxy-1,4-benzoquinone <=> 2-Polyprenyl-3-methyl-6-methoxy-1,4-benzoquinone. 2-Polyprenyl-6-methoxy-1,4-benzoquinone + S-Adenosyl-L-methionine <=> 2-Polyprenyl-3-methyl-6-methoxy-1,4-benzoquinone + S-Adenosyl-L-homocysteine (R08774). Catalysed by demethylmenaquinone methyltransferase / 2-methoxy-6-polyprenyl-1,4-benzoquinol methylase: ubiE.
* 2-Polyprenyl-3-methyl-6-methoxy-1,4-benzoquinone <=> 2-Polyprenyl-3-methyl-5-hydroxy-6-methoxy-1,4-benzoquinone. 2-Polyprenyl-3-methyl-6-methoxy-1,4-benzoquinone + Reduced acceptor + Oxygen <=> 2-Polyprenyl-3-methyl-5-hydroxy-6-methoxy-1,4-benzoquinone + Acceptor + H2O (R08775, EC 1.14.13.-). Catalysed by 3-demethoxyubiquinol 3-hydroxylase: ubiF.
